Pentose phosphate pathway in an organism or community that the file does not name
Subsystem of E_coli_HM605 (behzadk/ParaGEM), a genome-scale metabolic model of an organism or community that the file does not name. It holds 13 reactions and 17 genes.
The model file names no subsystems; reactions are grouped by the subsystem or pathway that their identifiers have in BiGG, VMH, KEGG or MetaCyc, so a group may be only a fragment of its pathway.

1. Glucose 6-phosphate dehydrogenase (G6PDH2r), EC 1.1.1.49
   D-Glucose 6-phosphate + NADP+ <-> 6-phospho-D-glucono-1,5-lactone + H+ + NADPH  (cytosol)
   Genes: EIL72441_1

2. 6-phosphogluconolactonase (PGL), EC 3.1.1.31
   6-phospho-D-glucono-1,5-lactone + H2O -> 6-Phospho-D-gluconate + H+  (cytosol)
   Genes: EIL76099_1

3. 6-phosphogluconate dehydratase (EDD), EC 4.2.1.12
   6-Phospho-D-gluconate -> 2-Dehydro-3-deoxy-D-gluconate 6-phosphate + H2O  (cytosol)
   Genes: EIL72440_1

4. 2-dehydro-3-deoxy-phosphogluconate aldolase (EDA), EC 4.1.2.55
   2-Dehydro-3-deoxy-D-gluconate 6-phosphate -> Glyceraldehyde 3-phosphate + Pyruvate  (cytosol)
   Genes: EIL72439_1

5. Transaldolase (TALA), EC 2.2.1.2
   Glyceraldehyde 3-phosphate + Sedoheptulose 7-phosphate <-> D-Erythrose 4-phosphate + D-Fructose 6-phosphate  (cytosol)
   Genes: EIL70737_1 or EIL82407_1

6. Sedoheptulose 1,7-bisphosphate D-glyceraldehyde-3-phosphate-lyase (FBA3), EC 4.1.2.13
   Sedoheptulose 1,7-bisphosphate <-> Dihydroxyacetone phosphate + D-Erythrose 4-phosphate  (cytosol)
   Genes: EIL78233_1 or EIL79705_1 or EIL79706_1

7. Transketolase (TKT2), EC 2.2.1.1
   D-Erythrose 4-phosphate + D-Xylulose 5-phosphate <-> D-Fructose 6-phosphate + Glyceraldehyde 3-phosphate  (cytosol)
   Genes: EIL70738_1 or EIL78217_1 or EIL80952_1

8. Transketolase (TKT1), EC 2.2.1.1
   Alpha-D-Ribose 5-phosphate + D-Xylulose 5-phosphate <-> Glyceraldehyde 3-phosphate + Sedoheptulose 7-phosphate  (cytosol)
   Genes: EIL70738_1 or EIL78217_1 or EIL80952_1

9. Phosphofructokinase (s7p) (PFK_3), EC 2.7.1.11
   ATP + Sedoheptulose 7-phosphate -> ADP + H+ + Sedoheptulose 1,7-bisphosphate  (cytosol)
   Genes: EIL79175_1

10. Phosphogluconate dehydrogenase (GND), EC 1.1.1.44
   6-Phospho-D-gluconate + NADP+ -> CO2 + NADPH + D-Ribulose 5-phosphate  (cytosol)
   Genes: EIL72062_1

11. Ribulose 5-phosphate 3-epimerase (RPE), EC 5.1.3.1
   D-Ribulose 5-phosphate <-> D-Xylulose 5-phosphate  (cytosol)
   Genes: EIL79435_1

12. Ribose-5-phosphate isomerase (RPI), EC 5.3.1.6
   Alpha-D-Ribose 5-phosphate <-> D-Ribulose 5-phosphate  (cytosol)
   Genes: EIL78241_1 or EIL81347_1

13. Glucose 6 phosphate isomerase (G6PI), EC 5.3.1.9
   D-Glucose 6-phosphate <-> Beta D glucose 6 phosphate  (cytosol)